# D-Amino acid metabolism - Serratia sp. UGAL515B_01
KEGG pathway seru00470
Organism: Serratia sp. UGAL515B_01 (Prokaryotes > Bacteria > Enterobacteria > Serratia)
Derived from the reference map by orthology, which does not show that the pathway is active here.
Only part of this genome's gene assignments is listed here.
Class: Metabolism > Metabolism of other amino acids

Reactions:
* L-Alanine <=> D-Alanine (R00401, EC 5.1.1.1). Catalysed by alanine racemase: alr (OK023_15670).
* D-Glutamine => D-Glutamate. D-Glutamine + H2O <=> D-Glutamate + Ammonia (R01579, EC 3.5.1.2). Catalysed by glutaminase: glsB (OK023_03975).
* D-Glutamate => UDP-N-acetylmuramoyl-L-alanyl-D-glutamate. ATP + UDP-N-acetylmuramoyl-L-alanine + D-Glutamate <=> ADP + Orthophosphate + UDP-N-acetylmuramoyl-L-alanyl-D-glutamate (R02783, EC 6.3.2.9). Catalysed by UDP-N-acetylmuramoylalanine--D-glutamate ligase: murD (OK023_02990).
* L-Glutamate <=> D-Glutamate (R00260, EC 5.1.1.3). Catalysed by glutamate racemase: murI (OK023_16865).
* D-Cysteine => Pyruvate. D-Cysteine + H2O <=> Hydrogen sulfide + Ammonia + Pyruvate (R01874, EC 4.4.1.15). Catalysed by D-cysteine desulfhydrase: OK023_07805.
* LL-2,6-Diaminoheptanedioate <=> meso-2,6-Diaminoheptanedioate (R02735, EC 5.1.1.7). Catalysed by diaminopimelate epimerase: dapF (OK023_18475).
